Pathway: Fatty acid metabolism - Oikopleura dioica
KEGG pathway odo01212
Organism: Oikopleura dioica
Derived from the reference map by orthology, which does not show that the pathway is active here.
Only part of this genome's gene assignments is listed here.
Class: Pathway map

[Reactions]
  Palmitoyl-CoA => Hexadecanoic acid. Palmitoyl-CoA + H2O <=> CoA + Hexadecanoic acid (R01274, EC 3.1.2.22). Catalysed by palmitoyl-protein thioesterase: 145704575.
